One subsystem of Model Exported from COBRA Toolbox (cnapy-org/CNApy-projects), a genome-scale metabolic model of Escherichia coli str. K-12 substr. MG1655: 28 reactions and 8 genes.
The model file names no subsystems; reactions are grouped by the subsystem or pathway that their identifiers have in BiGG, VMH, KEGG or MetaCyc, so a group may be only a fragment of its pathway.

reaction | equation | compartment | EC | gene rule | PMID
Acetate transport via diffusion (extracellular to periplasm) | Acetate [extracellular] ⇌ Acetate [periplasm] | several | - | phoE [b0241] or ompF [b0929] or ompN [b1377] or ompC [b2215] | -
Glycerol transport via diffusion (extracellular to periplasm) | Glycerol [extracellular] ⇌ Glycerol [periplasm] | several | - | phoE [b0241] or ompF [b0929] or ompN [b1377] or ompC [b2215] | -
Proton transport via diffusion (extracellular to periplasm) | H+ [extracellular] ⇌ H+ [periplasm] | several | - | phoE [b0241] or ompF [b0929] or ompN [b1377] or ompC [b2215] | -
Hydrogen transport via diffusion (extracellular to periplasm) | Hydrogen [extracellular] ⇌ Hydrogen [periplasm] | several | - | phoE [b0241] or ompF [b0929] or ompN [b1377] or ompC [b2215] | -
H2O transport via diffusion (extracellular to periplasm) | H2O [extracellular] ⇌ H2O [periplasm] | several | - | ompL [b3875] or spontaneous or ompG [b1319] or ompA [b0957] or ompC [b2215] or phoE [b0241] or ompN [b1377] or ompF [b0929] | -
Potassium transport via diffusion (extracellular to periplasm) | Potassium [extracellular] ⇌ Potassium [periplasm] | several | - | phoE [b0241] or ompF [b0929] or ompN [b1377] or ompC [b2215] | -
Oxygen transport via diffusion (extracellular to periplasm) | O2 [extracellular] ⇌ O2 [periplasm] | several | - | phoE [b0241] or ompF [b0929] or ompN [b1377] or ompC [b2215] | -
D-lactate transport via diffusion (extracellular to periplasm) | D-Lactate [extracellular] ⇌ D-Lactate [periplasm] | several | - | phoE [b0241] or ompF [b0929] or ompN [b1377] or ompC [b2215] | -
Glucose transport via diffusion (extracellular to periplasm) | D-Glucose [extracellular] → D-Glucose [periplasm] | several | - | lamB [b4036] | -
Phosphate transport via diffusion (extracellular to periplasm) | Phosphate [extracellular] ⇌ Phosphate [periplasm] | several | - | phoE [b0241] or ompF [b0929] or ompN [b1377] or ompC [b2215] | -
Iron (II) transport via diffusion (extracellular to periplasm) | Fe2+ [extracellular] ⇌ Fe2+ [periplasm] | several | - | ompN [b1377] or ompC [b2215] or phoE [b0241] or ompF [b0929] | -
Sulfate transport via diffusion (extracellular to periplasm) | Sulfate [extracellular] ⇌ Sulfate [periplasm] | several | - | phoE [b0241] or ompF [b0929] or ompN [b1377] or ompC [b2215] | -
Succinate transport via diffusion (extracellular to periplasm) | Succinate [extracellular] ⇌ Succinate [periplasm] | several | - | phoE [b0241] or ompF [b0929] or ompN [b1377] or ompC [b2215] | -
Molybdate transport via diffusion (extracellular to periplasm) | Molybdate [extracellular] ⇌ Molybdate [periplasm] | several | - | phoE [b0241] or ompF [b0929] or ompN [b1377] or ompC [b2215] | -
Nickel transport via diffusion (extracellular to periplasm) | Nickel [extracellular] ⇌ Nickel [periplasm] | several | - | phoE [b0241] or ompF [b0929] or ompN [b1377] or ompC [b2215] | -
Ammonia transport via diffusion (extracellular to periplasm) | Ammonium [extracellular] ⇌ Ammonium [periplasm] | several | - | ompN [b1377] or ompC [b2215] or phoE [b0241] or ompF [b0929] | -
Iron (III) transport via diffusion (extracellular to periplasm) | Iron (Fe3+) [extracellular] ⇌ Iron (Fe3+) [periplasm] | several | - | phoE [b0241] or ompF [b0929] or ompN [b1377] or ompC [b2215] | -
Magnesium (Mg+2) transport via diffusion (extracellular to periplasm) | Magnesium [extracellular] ⇌ Magnesium [periplasm] | several | - | phoE [b0241] or ompF [b0929] or ompN [b1377] or ompC [b2215] | -
Zinc (Zn+2) transport via diffusion (extracellular to periplasm) | Zinc [extracellular] ⇌ Zinc [periplasm] | several | - | phoE [b0241] or ompF [b0929] or ompN [b1377] or ompC [b2215] | -
CO2 transport via diffusion (extracellular to periplasm) | CO2 [extracellular] ⇌ CO2 [periplasm] | several | - | phoE [b0241] or ompF [b0929] or ompN [b1377] or ompC [b2215] | -
Cobalt (Co+2) transport via diffusion (extracellular to periplasm) | Co2+ [extracellular] ⇌ Co2+ [periplasm] | several | - | phoE [b0241] or ompF [b0929] or ompN [b1377] or ompC [b2215] | -
Ethanol transport via diffusion (extracellular to periplasm) | Ethanol [extracellular] ⇌ Ethanol [periplasm] | several | - | phoE [b0241] or ompF [b0929] or ompN [b1377] or ompC [b2215] | -
Copper (Cu+2) transport via diffusion (extracellular to periplasm) | Copper [extracellular] ⇌ Copper [periplasm] | several | - | ompN [b1377] or ompC [b2215] or phoE [b0241] or ompF [b0929] | -
Chloride (Cl-1) transport via diffusion (extracellular to periplasm) | Chloride [extracellular] ⇌ Chloride [periplasm] | several | - | phoE [b0241] or ompF [b0929] or ompN [b1377] or ompC [b2215] | -
Manganese (Mn+2) transport via diffusion (extracellular to periplasm) | Manganese [extracellular] ⇌ Manganese [periplasm] | several | - | phoE [b0241] or ompF [b0929] or ompN [b1377] or ompC [b2215] | -
Formate transport via diffusion (extracellular to periplasm) | Formate [extracellular] ⇌ Formate [periplasm] | several | - | phoE [b0241] or ompF [b0929] or ompN [b1377] or ompC [b2215] | -
Calcium (Ca+2) transport via diffusion (extracellular to periplasm) | Calcium [extracellular] ⇌ Calcium [periplasm] | several | 3.6.3.8 | phoE [b0241] or ompF [b0929] or ompN [b1377] or ompC [b2215] | -
Methanol transport via diffusion (extracellular to periplasm) | Methanol [extracellular] ⇌ Methanol [periplasm] | several | - | ompF [b0929] or ompN [b1377] or ompC [b2215] or phoE [b0241] | -

Subsystem: Transport, Outer Membrane Porin